One subsystem of Path2Models BMID000000141496, a genome-scale metabolic model of Leadbetterella byssophila (strain DSM 17132 / KACC 11308 / 4M15): 6 reactions and 4 genes.
The model assigns no subsystems; reactions are grouped by the KEGG pathway of their KEGG reaction, so a group may be only a fragment of its pathway. Arrows are two-way because the pipeline did not curate directions.

reaction | equation | compartment | EC | gene rule | PMID
R07771 | AMP + a [lipoyl-carrier protein] N6-lipoyl-L-lysine <-> lipoyl-AMP(1-) + apoprotein | intracellular | 2.7.7.63 | Lbys_0862 | -
ATP:lipoate adenylyltransferase | H(+) + lipoate + ATP <-> diphosphate(3-) + lipoyl-AMP(1-) | intracellular | 2.7.7.63 | Lbys_0862 or MetaCyc_GHFA_875_MONOMER | -
lipoyl-[acp]:protein N6-lipoyltransferase | holo-[acyl-carrier protein] + a [lipoyl-carrier protein] N6-lipoyl-L-lysine <-> Lipoyl-[acp] + apoprotein | intracellular | 2.3.1.181 | Lbys_3079 | -
octanoyl-[acp]:sulfur sulfurtransferase | 2 5'-deoxyadenosine + 2 L-methionine zwitterion + Lipoyl-[acp] <-> 2 S-adenosyl-L-methionine + 2 a sulfur acceptor + octanoyl-[acyl-carrier protein] | intracellular | 2.8.1.8 | Lbys_1572 | -
protein N6-(octanoyl)lysine:sulfur sulfurtransferase | 2 5'-deoxyadenosine + 2 L-methionine zwitterion + a [lipoyl-carrier protein] N6-lipoyl-L-lysine <-> 2 S-adenosyl-L-methionine + Protein N6-(octanoyl)lysine + 2 a sulfur acceptor | intracellular | 2.8.1.8 | Lbys_1572 | -
octanoyl-[acp]:protein N6-octanoyltransferase | apoprotein + octanoyl-[acyl-carrier protein] <-> Protein N6-(octanoyl)lysine + holo-[acyl-carrier protein] | intracellular | 2.3.1.181 | Lbys_3079 | -

Subsystem: Lipoic acid metabolism